Galactose metabolism in Enterococcus faecium E6045
Subsystem of AGORA2 Enterococcus faecium E6045, a genome-scale metabolic model of Enterococcus faecium E6045, version 2.01. It holds 10 reactions and 15 genes.

- H2O + Lactose 6-phosphate <-> 6-Phospho-D-galactose + D-glucose in the cytosol. 6-phospho-beta-galactosidase (EC 3.2.1.85), no gene assigned.
- H2O + Lactose 6-phosphate <-> 6-Phospho-D-galactose + beta D-glucose in the cytosol. 6-phospho-beta-galactosidase (EC 3.2.1.85), encoded by OMC_RS07695 or OMC_RS19770.
- 6-Phospho-D-galactose <-> D-Tagatose 6-phosphate in the cytosol. galactose-6-phosphate isomerase (EC 5.3.1.26), encoded by OMC_RS19740 or OMC_RS19745.
- H2O + Lactose -> D-Galactose + D-glucose in the cytosol. b-galactosidase (EC 3.2.1.23), encoded by OMC_RS15290 or OMC_RS15285.
- ATP + D-Galactose -> ADP + D-galactopyranose 1-phosphate + H+ in the cytosol. Galactokinase (EC 2.7.1.6), encoded by OMC_RS09615.
- D-galactopyranose 1-phosphate + H+ + UTP <-> Diphosphate + UDP-D-galactose(2-) in the cytosol. Galactose-1-Phosphate Uridylyltransferase (EC 2.7.7.10, 2.7.7.64), encoded by OMC_RS15765.
- UDPglucose <-> UDP-D-galactose(2-) in the cytosol. UDPglucose 4-Epimerase (EC 5.1.3.2), encoded by OMC_RS11675 or OMC_RS15770.
- D-galactopyranose 1-phosphate + UDPglucose <-> D-Glucose 1-phosphate + UDP-D-galactose(2-) in the cytosol. UDPglucose-Hexose-1-Phosphate Uridylyltransferase (EC 2.7.7.12), no gene assigned.
- D-Glucose 1-phosphate + H+ + UTP <-> Diphosphate + UDPglucose in the cytosol. UTP-Glucose-1-Phosphate Uridylyltransferase (EC 2.7.7.9), encoded by OMC_RS16655 or OMC_RS19410.
- D-Tagatose 1,6-biphosphate <-> Dihydroxyacetone phosphate + Glyceraldehyde 3-phosphate in the cytosol. Tagatose-bisphosphate aldolase (EC 4.1.2.40), encoded by OMC_RS16355 or OMC_RS19755 or OMC_RS20180.